Nitrogen metabolism in an organism or community that the file does not name
Subsystem of bin.9.permissive (franciscozorrilla/metaGEM), a genome-scale metabolic model of an organism or community that the file does not name. It holds 4 reactions and 3 genes.
The model file names no subsystems; reactions are grouped by the subsystem or pathway that their identifiers have in BiGG, VMH, KEGG or MetaCyc, so a group may be only a fragment of its pathway.

- H+ + NADH + 2 Nitric oxide -> H2O + Nitrous oxide + NAD+ in the cytosol. NADH:flavorubredoxin oxidoreductase (EC 1.7.1.14), encoded by NODE_328_length_1499_cov_2_786704.
- H+ + Nitrous oxide + NADH -> H2O + NAD+ + Nitrogen in the cytosol. Nitrous oxide reductase (nadh) (EC 1.7.99.6), encoded by NODE_191_length_2361_cov_2_510408.
- 16 ATP + 16 H2O + 4 Ferredoxin (reduced form 4:2) + Nitrogen -> 16 ADP + 6 H+ + H2 + 2 Ammonium + 16 Phosphate + 4 Ferredoxin (oxidized form 4:2) in the cytosol. Nitrogenase, encoded by NODE_510_length_672_cov_2_534846.
- 2 H+ + 2 Nitric oxide + 2 Rubredoxin reduced -> H2O + Nitrous oxide + 2 Rubredoxin oxidized in the cytosol. Nitric oxide reductase (rubredoxin), encoded by NODE_328_length_1499_cov_2_786704.

Genes: NODE_191_length_2361_cov_2_510408, NODE_328_length_1499_cov_2_786704, NODE_510_length_672_cov_2_534846